Pathway: Methane metabolism - Metallosphaera sedula MJ1HA
KEGG pathway memj00680
Organism: Metallosphaera sedula MJ1HA (Prokaryotes > Archaea > Thermoproteota > Metallosphaera)
Genes are placed on KEGG's reference pathway by orthology. The organism may not use every step.
Class: Metabolism > Energy metabolism

Methane is metabolized principally by methanotrophs and methanogens in the global carbon cycle. Methanotrophs consume methane as the only source of carbon, while methanogens produce methane as a metabolic byproduct. Methylotrophs, which are microorganisms that can obtain energy for growth by oxidizing one-carbon compounds, such as methanol and methane, are situated between methanotrophs and methanogens. Methanogens can obtain energy for growth by converting a limited number of substrates to methane under anaerobic conditions. Three types of methanogenic pathways are known: CO2 to methane, methanol to methane, and acetate to methane. Methanogens use 2-mercaptoethanesulfonate (CoM; coenzyme M) as the terminal methyl carrier in methanogenesis and have four enzymes for CoM biosynthesis. Coenzyme B-Coenzyme M heterodisulfide reductase (Hdr), requiring for the final reaction steps of methanogenic pathway, is divided into two types: cytoplasmic HdrABC in most methanogens and membrane-bound HdrED in Methanosarcina species. In methanotrophs and methyltrophs methane is oxidized to form formaldehyde, which is at the diverging point for further oxidation to CO2 for energy source and assimilation for biosynthesis. There are three pathways that convert formaldehyde to C2 or C3 compounds: serine pathway, ribulose monophosphate pathway, and xylulose monophosphate pathway. The first two pathways are found in prokaryotes and the third is found in yeast. As a special case of methylotrophs, various amines can be used as carbon sources in trimethylamine metabolism.

Formaldehyde assimilation, serine pathway (module M00346, partly present)
(1) Glycine => L-Serine. 5,10-Methylenetetrahydrofolate + Glycine + H2O <=> Tetrahydrofolate + L-Serine (R00945, EC 2.1.2.1). Catalysed by glycine hydroxymethyltransferase: MJ1HA_1877.
(2) L-Serine => Hydroxypyruvate. Reaction R00588. No gene is listed for this step.
(3) Hydroxypyruvate => D-Glycerate. Reaction R01388. No gene is listed for this step.
(4) D-Glycerate => 2-Phospho-D-glycerate. D-Glycerate + ATP <=> 2-Phospho-D-glycerate + ADP (R08572, EC 2.7.1.165). Catalysed by glycerate 2-kinase: MJ1HA_2281.
(5) 2-Phospho-D-glycerate <=> Phosphoenolpyruvate. 2-Phospho-D-glycerate <=> Phosphoenolpyruvate + H2O (R00658, EC 4.2.1.11). Catalysed by enolase 1/2/3: MJ1HA_1900.
(6) Phosphoenolpyruvate => Oxaloacetate. Orthophosphate + Oxaloacetate <=> H2O + Phosphoenolpyruvate + CO2 (R00345, EC 4.1.1.31). Catalysed by phosphoenolpyruvate carboxylase: MJ1HA_0870.
(7) Oxaloacetate => (S)-Malate. (S)-Malate + NAD+ <=> Oxaloacetate + NADH + H+ (R00342, EC 1.1.1.37). Catalysed by malate dehydrogenase: MJ1HA_0551.
(8) (S)-Malate => L-Malyl-CoA. Reaction R01256. No gene is listed for this step.
(9) L-Malyl-CoA => Glyoxylate. Reaction R00473. No gene is listed for this step.
(10) Glyoxylate => Glycine. Reaction R00588. No gene is listed for this step.

Further reactions
Acetate <=> Acetyl-CoA. ATP + Acetate + CoA <=> AMP + Diphosphate + Acetyl-CoA (R00235, EC 6.2.1.1). Catalysed by acetyl-CoA synthetase: MJ1HA_0354, MJ1HA_1497, MJ1HA_1563.
(2R)-3-Sulfolactate => 3-Sulfopyruvate. (2R)-3-Sulfolactate + NAD+ <=> 3-Sulfopyruvate + NADH + H+ (R07136, EC 1.1.1.37). Catalysed by malate dehydrogenase: MJ1HA_0551.
Glycerone phosphate <=> D-Fructose 1,6-bisphosphate. D-Fructose 1,6-bisphosphate <=> Glycerone phosphate + D-Glyceraldehyde 3-phosphate (R01068, EC 4.1.2.13). Catalysed by fructose 1,6-bisphosphate aldolase/phosphatase: MJ1HA_2584; fructose-bisphosphate aldolase, class I: MJ1HA_0323.
D-Fructose 1,6-bisphosphate => D-Fructose 6-phosphate. D-Fructose 1,6-bisphosphate + H2O <=> D-Fructose 6-phosphate + Orthophosphate (R00762, EC 3.1.3.11). Catalysed by fructose 1,6-bisphosphate aldolase/phosphatase: MJ1HA_2584.
D-Ribulose 5-phosphate + Formaldehyde <=> D-arabino-Hex-3-ulose 6-phosphate (R05338, EC 4.1.2.43). Catalysed by 3-hexulose-6-phosphate synthase: MJ1HA_0312.
D-arabino-Hex-3-ulose 6-phosphate <=> D-Fructose 6-phosphate (R05339, EC 5.3.1.27). Catalysed by 6-phospho-3-hexuloisomerase: MJ1HA_0322.
3-Phospho-D-glycerate => 3-Phosphonooxypyruvate. 3-Phospho-D-glycerate + NAD+ <=> 3-Phosphonooxypyruvate + NADH + H+ (R01513, EC 1.1.1.95). Catalysed by D-3-phosphoglycerate dehydrogenase / 2-oxoglutarate reductase: MJ1HA_1907.
L-Serine => 5,10-Methylenetetrahydromethanopterin. L-Serine + 5,6,7,8-Tetrahydromethanopterin <=> 5,10-Methylenetetrahydromethanopterin + Glycine + H2O (R09099, EC 2.1.2.1). Catalysed by glycine hydroxymethyltransferase: MJ1HA_1877.
2-Phospho-D-glycerate <=> 3-Phospho-D-glycerate (R01518, EC 5.4.2.11, 5.4.2.12). Catalysed by 2,3-bisphosphoglycerate-dependent phosphoglycerate mutase: MJ1HA_0889; 2,3-bisphosphoglycerate-independent phosphoglycerate mutase: MJ1HA_2558.
Formate => CO2. Formate + NAD+ <=> H+ + CO2 + NADH (R00519, EC 1.17.1.9). Catalysed by formate dehydrogenase major subunit: MJ1HA_1527, MJ1HA_1670.
Acetyl-CoA => Pyruvate. 2 Reduced ferredoxin + Acetyl-CoA + CO2 + 2 H+ <=> 2 Oxidized ferredoxin + Pyruvate + CoA (R01196, EC 1.2.7.1). Catalysed by pyruvate ferredoxin oxidoreductase alpha subunit: MJ1HA_0397, MJ1HA_0613, MJ1HA_1359; pyruvate ferredoxin oxidoreductase beta subunit: MJ1HA_0398, MJ1HA_0614, MJ1HA_1358; pyruvate ferredoxin oxidoreductase delta subunit: MJ1HA_0396, MJ1HA_0612, MJ1HA_1360; pyruvate ferredoxin oxidoreductase gamma subunit: MJ1HA_0395, MJ1HA_0611.
Pyruvate => Phosphoenolpyruvate. ATP + Pyruvate + H2O <=> AMP + Phosphoenolpyruvate + Orthophosphate (R00199, EC 2.7.9.2). Catalysed by pyruvate, water dikinase: MJ1HA_1928.

Compounds on the reference map, across all species
CO2; Pyruvate; Acetyl-CoA; Acetate; Oxaloacetate; Glycine; Glyoxylate; Formate; L-Serine; Formaldehyde; Phosphoenolpyruvate; L-Tyrosine; D-Fructose 6-phosphate; Tetrahydrofolate; Glycerone phosphate; D-Glyceraldehyde 3-phosphate; Methanol; 5,10-Methylenetetrahydrofolate; (S)-Malate; Hydroxypyruvate; Glycerone; 3-Phospho-D-glycerate; D-Ribulose 5-phosphate; Methylamine; Acetyl phosphate; D-Xylulose 5-phosphate; CO; D-Glycerate; 2-Oxoadipate; D-Fructose 1,6-bisphosphate; Tyramine; Dimethylamine; Trimethylamine; Sulfoacetaldehyde; 2-Phospho-D-glycerate; Methanofuran; Coenzyme F420; Formylmethanofuran; O-Phospho-L-serine; S-Formylglutathione; N-Methyl-L-glutamate; Reduced coenzyme F420; Trimethylamine N-oxide; 5,6,7,8-Tetrahydromethanopterin; 5-Formyl-5,6,7,8-tetrahydromethanopterin; Methane; 3-Phosphonooxypyruvate; Coenzyme M; 2-(Methylthio)ethanesulfonate; 5,10-Methenyltetrahydromethanopterin; L-Malyl-CoA; 5,10-Methylenetetrahydromethanopterin; 5-Methyl-5,6,7,8-tetrahydromethanopterin; Coenzyme B; 5-Amino-6-(1-D-ribitylamino)uracil; Coenzyme M 7-mercaptoheptanoylthreonine-phosphate heterodisulfide; 3-Sulfopyruvate; D-arabino-Hex-3-ulose 6-phosphate; (2R)-O-Phospho-3-sulfolactate; (2R)-3-Sulfolactate; S-(Hydroxymethyl)glutathione; (R)-(Homo)2-citrate; 2-Oxopimelate; 2-Oxosuberate; 7-Oxoheptanoic acid; 7-Mercaptoheptanoic acid; 7-Mercaptoheptanoylthreonine; (-)-threo-Iso(homo)2-citrate; (R)-(Homo)3-citrate; (-)-threo-Iso(homo)3-citrate; 5-Methyl-H4SPT; Tetrahydrosarcinapterin; Coenzyme F420-3; Coenzyme F420-1; Coenzyme F420-0; 7,8-Didemethyl-8-hydroxy-5-deazariboflavin; (2S)-Lactyl-2-diphospho-5'-guanosine; (2S)-2-Phospholactate; cis-(Homo)2-aconitate; cis-(Homo)3-aconitate; gamma-Glutamyltyramine; (5-Formylfuran-3-yl)methyl phosphate; [5-(Aminomethyl)furan-3-yl]methyl phosphate; [5-(Aminomethyl)furan-3-yl]methyl diphosphate; (4-{4-[2-(gamma-L-Glutamylamino)ethyl]phenoxymethyl}furan-2-yl)methanamine; 5-Amino-5-(4-hydroxybenzyl)-6-(D-ribitylimino)-5,6-dihydrouracil; Dehydro coenzyme F420-0; Enolpyruvoyl-2-diphospho-5'-guanosine

Related pathways
Glycolysis / Gluconeogenesis; Pentose phosphate pathway; Glycine, serine and threonine metabolism; Lysine biosynthesis; Glyoxylate and dicarboxylate metabolism; Other carbon fixation pathways; Riboflavin metabolism; Folate biosynthesis; Nitrogen metabolism; Sulfur metabolism
